# De Novo Triacylglycerol Biosynthesis TG(8:0/8:0/10:0) (SMP0139489)

Organism: Mus musculus
Category: Metabolite Pathway / Metabolic

## Description
A triglyceride (TG, triacylglycerol, TAG, or triacylglyceride) is an ester derived from glycerol and three fatty acids. Triglycerides are the main constituents of body fat in humans and other animals, as well as vegetable fat. They are also present in the blood to enable the bidirectional transference of adipose fat and blood glucose from the liver, and are a major component of human skin oils. (Wikipedia) De novo biosynthesis of triglycerides is also known as the phosphatidic acid pathway, and it is mainly associated with the liver and adipose tissue. All membrane-localized enzymes are coloured dark green in the image. First, dihydroxyacetone phosphate (or glycerone phosphate) from glycolysis is used by the cytosolic enzyme glycerol-3-phosphate dehydrogenase [NAD(+)] to synthesize sn-glycerol 3-phosphate. Second, the mitochondrial outer membrane enzyme glycerol-3-phosphate acyltransferase esterifies an acyl-group to the sn-1 position of sn-glycerol 3-phosphate to form 1-acyl-sn-glycerol 3-phosphate (lysophosphatidic acid or LPA). The next three steps are localized to the endoplasmic reticulum membrane. The enzyme 1-acyl-sn-glycerol-3-phosphate acyltransferase converts LPA into phosphatidic acid (1,2-diacyl-sn-glycerol 3-phosphate) by esterifying an acyl-group to the sn-2 position of the glycerol backbone. Next, magnesium-dependent phosphatidate phosphatase catalyzes the conversion of phosphatidic acid into diacylglycerol. Last, the enzyme diacylglycerol O-acyltransferase synthesizes triacylglycerol from diacylglycerol and a fatty acyl-CoA.

## Proteins
Glycerol-3-phosphate dehydrogenase [NAD(+)], cytoplasmic (Gpd1, P13707); Glycerol-3-phosphate dehydrogenase [NAD(+)], cytoplasmic (Gpd1, Q5DTS5); Glycerol-3-phosphate acyltransferase; 1-acyl-sn-glycerol-3-phosphate acyltransferase

## Genes in the diagram
Gpam, Agpat1, Lpin1, Dgat1

## Metabolites
Coenzyme A; Decanoyl-CoA; DG(8:0/8:0/0:0); Dihydroxyacetone phosphate; Glycerol 3-phosphate; Hydrogen Ion; LysoPA(8:0/0:0); NAD; NADH; Octanoyl-CoA; PA(8:0/8:0); Phosphate; TG(8:0/8:0/10:0); Water

## Reactions among these elements
1. Dihydroxyacetone phosphate + NADH => Glycerol 3-phosphate + NAD; enzyme: Glycerol-3-phosphate dehydrogenase [NAD(+)], cytoplasmic (Gpd1)
2. Octanoyl-CoA + Glycerol 3-phosphate => Coenzyme A + LysoPA(8:0/0:0); enzyme: Glycerol-3-phosphate acyltransferase (Gpam)
3. LysoPA(8:0/0:0) + Octanoyl-CoA => Coenzyme A + PA(8:0/8:0); enzyme: 1-Acyl-sn-glycerol-3-phosphate acyltransferase (Agpat2)
4. PA(8:0/8:0) + Water => DG(8:0/8:0/0:0) + Phosphate; enzyme: Phosphatidate phosphatase (Lpin1)
5. DG(8:0/8:0/0:0) + Decanoyl-CoA => TG(8:0/8:0/10:0) + Coenzyme A; enzyme: Diacylglycerol O-acyltransferase

## References
PMID 3027100, PMID 3755721, PMID 3015943, PMID 1721057, PMID 16682971, PMID 16141072, PMID 9299423, PMID 14656967, PMID 15367102, PMID 11792863, PMID 11138012, PMID 9789033